De Novo Triacylglycerol Biosynthesis TG(21:0/10:0/i-22:0) (PW143322)

Organism: Mus musculus
Category: Metabolic
Propagated by homology from PW036214

Summary
A triglyceride (TG, triacylglycerol, TAG, or triacylglyceride) is an ester derived from glycerol and three fatty acids. Triglycerides are the main constituents of body fat in humans and other animals, as well as vegetable fat. They are also present in the blood to enable the bidirectional transference of adipose fat and blood glucose from the liver, and are a major component of human skin oils. (Wikipedia) De novo biosynthesis of triglycerides is also known as the phosphatidic acid pathway, and it is mainly associated with the liver and adipose tissue. All membrane-localized enzymes are coloured dark green in the image. First, dihydroxyacetone phosphate (or glycerone phosphate) from glycolysis is used by the cytosolic enzyme glycerol-3-phosphate dehydrogenase [NAD(+)] to synthesize sn-glycerol 3-phosphate. Second, the mitochondrial outer membrane enzyme glycerol-3-phosphate acyltransferase esterifies an acyl-group to the sn-1 position of sn-glycerol 3-phosphate to form 1-acyl-sn-glycerol 3-phosphate (lysophosphatidic acid or LPA). The next three steps are localized to the endoplasmic reticulum membrane. The enzyme 1-acyl-sn-glycerol-3-phosphate acyltransferase converts LPA into phosphatidic acid (1,2-diacyl-sn-glycerol 3-phosphate) by esterifying an acyl-group to the sn-2 position of the glycerol backbone. Next, magnesium-dependent phosphatidate phosphatase catalyzes the conversion of phosphatidic acid into diacylglycerol. Last, the enzyme diacylglycerol O-acyltransferase synthesizes triacylglycerol from diacylglycerol and a fatty acyl-CoA.

Proteins
Glycerol-3-phosphate dehydrogenase [NAD(+)], cytoplasmic (Gpd1, P13707); Glycerol-3-phosphate dehydrogenase [NAD(+)], cytoplasmic (Gpd1, Q5DTS5); Glycerol-3-phosphate acyltransferase; 1-acyl-sn-glycerol-3-phosphate acyltransferase

Genes in the diagram
Gpam, Agpat1, Lpin1, Dgat1

Metabolites
Coenzyme A; Decanoyl-CoA; DG(21:0/10:0/0:0); Dihydroxyacetone phosphate; Glycerol 3-phosphate; Heneicosanoyl-CoA; Hydrogen Ion; Isodocosanoyl-CoA; LysoPA(21:0/0:0); NAD; NADH; PA(21:0/10:0); Phosphate; TG(21:0/10:0/i-22:0); Water

Reactions among these elements
1. Dihydroxyacetone phosphate + NADH => Glycerol 3-phosphate + NAD; catalyst: Glycerol-3-phosphate dehydrogenase [NAD(+)], cytoplasmic (Gpd1)
2. Heneicosanoyl-CoA + Glycerol 3-phosphate => Coenzyme A + LysoPA(21:0/0:0); catalyst: Glycerol-3-phosphate acyltransferase (Gpam)
3. LysoPA(21:0/0:0) + Decanoyl-CoA => Coenzyme A + PA(21:0/10:0); catalyst: 1-Acyl-sn-glycerol-3-phosphate acyltransferase (Agpat2)
4. PA(21:0/10:0) + Water => DG(21:0/10:0/0:0) + Phosphate; catalyst: Phosphatidate phosphatase (Lpin1)
5. DG(21:0/10:0/0:0) + Isodocosanoyl-CoA => TG(21:0/10:0/i-22:0) + Coenzyme A; catalyst: Diacylglycerol O-acyltransferase